Iron uptake and metabolism in an organism or community that the file does not name
Subsystem of SRR9275180.asm1 (Gibbons-Lab/2021_microbiome_course_data), a genome-scale metabolic model of an organism or community that the file does not name. It holds 6 reactions and 3 genes.
The model file names no subsystems; reactions are grouped by the subsystem or pathway that their identifiers have in BiGG, VMH, KEGG or MetaCyc, so a group may be only a fragment of its pathway.

1. Iron transport from ferric dicitrate via ABC system  periplasm
   ATP [cytosol] + Fe(III)dicitrate [periplasm] + H2O [cytosol] => ADP [cytosol] + Fe(III)dicitrate [cytosol] + H+ [cytosol] + Phosphate [cytosol]
   Genes: k141_3_34 or k141_56_2

2. Ferric dicitrate chelation
   2 Citrate + Iron (Fe3+) <=> Fe(III)dicitrate  (cytosol)
   Genes: none (spontaneous)

3. Ferrypioverdine  Pputida specific  Ton dependent transport
   Ferrypyoverdine P putida KT2440 specific [extracellular space] + H+ [periplasm] => Ferrypyoverdine P putida KT2440 specific [periplasm] + H+ [cytosol]

4. Ferrypyoverdine  dissociation reduction  Pputida specific
   2 Ferrypyoverdine P putida KT2440 specific + Reduced pyrroloquinoline-quinone <=> 2 Fe2+ + 2 H+ + Pyrroloquinoline-quinone + 2 Pyoverdine P putida specific  (periplasm)

5. Pyoverdine export system
   ATP [cytosol] + H2O [cytosol] + Pyoverdine P putida specific [periplasm] => ADP [cytosol] + H+ [cytosol] + Phosphate [cytosol] + Pyoverdine P putida specific [extracellular space]
   Genes: k141_25_52

6. Ferripyoverdine complex formation  P putida KT2440 specific
   Iron (Fe3+) + Pyoverdine P putida specific <=> Ferrypyoverdine P putida KT2440 specific  (extracellular space)
   Genes: none (spontaneous)